One subsystem of KBase model GCF_000014525.1, a genome-scale metabolic model of Lacticaseibacillus paracasei ATCC 334: 48 reactions and 37 genes.
The model file names no subsystems; reactions are grouped by the subsystem or pathway that their identifiers have in BiGG, VMH, KEGG or MetaCyc, so a group may be only a fragment of its pathway.

1. ATP:AMP phosphotransferase, EC 2.7.4.3
   ATP + AMP + H+ ⇌ 2 ADP  (cytosol)
   Genes: LSEI_2482

2. 1-(5-Phospho-D-ribosyl)-5-amino-4-imidazolecarboxylate carboxy-lyase, EC 4.1.1.21
   H+ + 5'-Phosphoribosyl-4-carboxy-5-aminoimidazole → CO2 + AIR  (cytosol)
   Genes: (LSEI_1756 and LSEI_1119 and LSEI_1755) or (LSEI_1119 and LSEI_1755) or LSEI_1756

3. 2-(Formamido)-N1-(5-phosphoribosyl)acetamidine cyclo-ligase (ADP-forming), EC 6.3.3.1
   ATP + 5'-Phosphoribosylformylglycinamidine ⇌ ADP + Phosphate + H+ + AIR  (cytosol)
   Genes: LSEI_1749

4. 2'-Deoxyguanosine 5'-triphosphate:oxydized-thioredoxin 2'-oxidoreductase, EC 1.17.4.2
   GTP + trdrd → H2O + dGTP + trdox  (cytosol)
   Genes: LSEI_0131

5. ATP:dGDP phosphotransferase, EC 2.7.4.6
   ATP + dGDP ⇌ ADP + dGTP  (cytosol)
   Genes: LSEI_0748

6. rxn04457
   5-Hydroxy-2-oxo-4-ureido-2,5-dihydro-1H-imidazole-5-carboxylate → CO2 + (R)-Allantoin  (cytosol)

7. ATP:deoxyguanosine 5'-phosphotransferase, EC 2.7.1.113
   ATP + Deoxyguanosine ⇌ ADP + H+ + dGMP  (cytosol)
   Genes: LSEI_1205

8. ATP:(d)GMP phosphotransferase, EC 2.7.4.12, 2.7.4.8
   ATP + H+ + dGMP ⇌ ADP + dGDP  (cytosol)
   Genes: LSEI_2027 and LSEI_1629

9. 5-phosphoribosylamine:diphosphate phospho-alpha-D-ribosyltransferase (glutamate-amidating), EC 2.4.2.14
   H2O + L-Glutamine + PRPP → PPi + L-Glutamate + H+ + 5-Phosphoribosylamine  (cytosol)
   Genes: LSEI_1750

10. 5-Phospho-D-ribosylamine:glycine ligase (ADP-forming), EC 6.3.4.13
   ATP + Glycine + 5-Phosphoribosylamine → ADP + Phosphate + H+ + GAR  (cytosol)
   Genes: LSEI_1746

11. 10-Formyltetrahydrofolate:5'-phosphoribosylglycinamide formyltransferase, EC 2.1.2.2
   10-Formyltetrahydrofolate + GAR ⇌ H+ + Tetrahydrofolate + N-Formyl-GAR  (cytosol)
   Genes: LSEI_1748

12. 10-Formyltetrahydrofolate:5'-phosphoribosyl-5-amino-4-imidazolecarboxamide formyltransferase, EC 2.1.2.3
   10-Formyltetrahydrofolate + AICAR ⇌ Tetrahydrofolate + FAICAR  (cytosol)
   Genes: LSEI_1747

13. IMP 1,2-hydrolase (decyclizing), EC 2.1.2.3, 3.5.4.10
   H2O + IMP ⇌ FAICAR  (cytosol)
   Genes: LSEI_1747

14. 5'-Phosphoribosylformylglycinamide:L-glutamine amido-ligase (ADP-forming), EC 6.3.5.3
   H2O + ATP + L-Glutamine + N-Formyl-GAR → ADP + Phosphate + L-Glutamate + H+ + 5'-Phosphoribosylformylglycinamidine  (cytosol)
   Genes: LSEI_1752 and LSEI_1753 and LSEI_1751

15. ATP:GDP phosphotransferase, EC 2.7.4.6
   ATP + GDP ⇌ ADP + GTP  (cytosol)
   Genes: LSEI_0748

16. guanosine:phosphate alpha-D-ribosyltransferase, EC 2.4.2.1, 2.4.2.15
   Phosphate + Guanosine ⇌ Guanine + Ribose 1-phosphate  (cytosol)
   Genes: LSEI_0280

17. GMP:diphosphate 5-phospho-alpha-D-ribosyltransferase, EC 2.4.2.22, 2.4.2.7, 2.4.2.8
   PRPP + Guanine → PPi + H+ + GMP  (cytosol)
   Genes: LSEI_2541

18. inosine-5'-phosphate:NADP+ oxidoreductase (aminating), EC 1.6.6.8, 1.7.1.7
   NADPH + 2 H+ + GMP → NADP + NH3 + IMP  (cytosol)
   Genes: LSEI_0911

19. IMP:L-aspartate ligase (GDP-forming), EC 6.3.4.4
   GTP + L-Aspartate + IMP → Phosphate + GDP + 2 H+ + Adenylosuccinate  (cytosol)
   Genes: LSEI_0122

20. N6-(1,2-dicarboxyethyl)AMP AMP-lyase (fumarate-forming), EC 4.3.2.2
   Adenylosuccinate ⇌ AMP + Fumarate  (cytosol)
   Genes: LSEI_1120

21. 1-(5'-Phosphoribosyl)-5-amino-4-(N-succinocarboxamide)-imidazole AMP-lyase, EC 4.3.2.2
   SAICAR ⇌ H+ + Fumarate + AICAR  (cytosol)
   Genes: LSEI_1120

22. IMP:NAD+ oxidoreductase, EC 1.1.1.205
   H2O + NAD + IMP ⇌ NADH + H+ + XMP  (cytosol)
   Genes: LSEI_0217

23. Xanthosine-5'-phosphate:L-glutamine amido-ligase (AMP-forming), EC 6.3.5.2
   H2O + ATP + L-Glutamine + XMP → PPi + AMP + L-Glutamate + 3 H+ + GMP  (cytosol)

24. ATP:GMP phosphotransferase, EC 2.7.4.8
   ATP + H+ + GMP ⇌ ADP + GDP  (cytosol)
   Genes: LSEI_1629 and LSEI_2027

25. Deoxyguanosine:orthophosphate ribosyltransferase, EC 2.4.2.1, 2.4.2.4
   Phosphate + Deoxyguanosine ⇌ Guanine + deoxyribose-1-phosphate  (cytosol)
   Genes: LSEI_0280

26. Deoxyadenosine:orthophosphate ribosyltransferase, EC 2.4.2.1
   Phosphate + Deoxyadenosine ⇌ Adenine + deoxyribose-1-phosphate  (cytosol)
   Genes: LSEI_0280

27. AMP:diphosphate phospho-D-ribosyltransferase, EC 2.4.2.7, 2.4.2.8
   PRPP + Adenine → PPi + AMP + H+  (cytosol)
   Genes: LSEI_1557

28. Adenosine:phosphate alpha-D-ribosyltransferase, EC 2.4.2.1
   Phosphate + Adenosine ⇌ Adenine + Ribose 1-phosphate  (cytosol)
   Genes: LSEI_0280

29. inosine:phosphate alpha-D-ribosyltransferase, EC 2.4.2.1, 2.4.2.15
   Phosphate + Inosine ⇌ HYXN + Ribose 1-phosphate  (cytosol)
   Genes: LSEI_0280

30. IMP:diphosphate phospho-D-ribosyltransferase, EC 2.4.2.8
   PRPP + HYXN → PPi + H+ + IMP  (cytosol)
   Genes: LSEI_2541

31. Deoxyinosine:orthophosphate ribosyltransferase, EC 2.4.2.1, 2.4.2.4
   Phosphate + Deoxyinosine ⇌ HYXN + deoxyribose-1-phosphate  (cytosol)
   Genes: LSEI_0280

32. Xanthosine:orthophosphate ribosyltransferase, EC 2.4.2.-, 2.4.2.1
   Phosphate + Xanthosine ⇌ XAN + Ribose 1-phosphate  (cytosol)
   Genes: LSEI_0280

33. XMP:pyrophosphate phosphoribosyltransferase, EC 2.4.2.22, 2.4.2.8
   PRPP + XAN → PPi + H+ + XMP  (cytosol)
   Genes: LSEI_2541 or LSEI_1117

34. 1-(5-Phosphoribosyl)-5-amino-4-carboxyimidazole:L-aspartate ligase (ADP-forming), EC 6.3.2.6
   ATP + L-Aspartate + 5'-Phosphoribosyl-4-carboxy-5-aminoimidazole → ADP + Phosphate + H+ + SAICAR  (cytosol)
   Genes: LSEI_1754

35. ATP:IDP phosphotransferase, EC 2.7.4.6
   ATP + IDP ⇌ ADP + ITP  (cytosol)
   Genes: LSEI_0748

36. ADPribose ribophosphohydrolase, EC 3.6.1.-, 3.6.1.13, 3.6.1.21
   H2O + ADPribose → AMP + 2 H+ + ribose-5-phosphate  (cytosol)
   Genes: LSEI_1286 and LSEI_2429 and LSEI_1437

37. ATP:deoxyadenosine 5'-phosphotransferase, EC 2.7.1.76
   ATP + Deoxyadenosine ⇌ ADP + H+ + dAMP  (cytosol)
   Genes: LSEI_1205

38. ATP:dAMP phosphotransferase, EC 2.7.4.11, 2.7.4.3
   ATP + H+ + dAMP ⇌ ADP + dADP  (cytosol)
   Genes: LSEI_2482

39. ATP:dADP phosphotransferase, EC 2.7.4.6
   ATP + dADP ⇌ ADP + dATP  (cytosol)
   Genes: LSEI_0748

40. 2'-Deoxyadenosine 5'-diphosphate:oxidized-thioredoxin 2'-oxidoreductase, EC 1.17.4.1
   ADP + trdrd → H2O + dADP + trdox  (cytosol)
   Genes: LSEI_1469 and LSEI_1468 and LSEI_0757

41. ATP:GTP 3'-diphosphotransferase, EC 2.7.6.5
   ATP + GTP ⇌ AMP + 2 H+ + Guanosine 5'-triphosphate,3'-diphosphate  (cytosol)
   Genes: LSEI_1539 or LSEI_0901

42. ATP diphosphate-lyase (cyclizing; 3',5'-cyclic-AMP-forming), EC 4.6.1.1
   ATP → PPi + H+ + cAMP  (cytosol)
   Genes: LSEI_0900 or LSEI_0900

43. 2',3'-Cyclic AMP 3'-nucleotidohydrolase, EC 3.1.4.16
   H2O + 2',3'-Cyclic AMP → H+ + 3'-AMP  (cytosol)
   Genes: LSEI_1360

44. 2',3'-Cyclic GMP 3'-nucleotidohydrolase, EC 3.1.4.16
   H2O + 2',3'-Cyclic GMP → H+ + Gp  (cytosol)
   Genes: LSEI_1360

45. 2'-Deoxyguanosine 5'-diphosphate:oxidized-thioredoxin 2'-oxidoreductase, EC 1.17.4.1
   GDP + trdrd → H2O + dGDP + trdox  (cytosol)
   Genes: LSEI_1469 and LSEI_1468 and LSEI_0757

46. Deoxyadenosine aminohydrolase, EC 3.5.4.4
   H2O + H+ + Deoxyadenosine → NH3 + Deoxyinosine  (cytosol)
   Genes: LSEI_2207

47. Adenosine aminohydrolase, EC 3.5.4.4
   H2O + H+ + Adenosine → NH3 + Inosine  (cytosol)
   Genes: LSEI_2207

48. 2'-Deoxyadenosine 5'-triphosphate:oxydized-thioredoxin 2'-oxidoreductase, EC 1.17.4.2
   ATP + trdrd → H2O + dATP + trdox  (cytosol)
   Genes: LSEI_0131

Genes: LSEI_2541, LSEI_0280, LSEI_1120, LSEI_0911, LSEI_2482, LSEI_1756, LSEI_1119, LSEI_1755, LSEI_0131, LSEI_1205, LSEI_1557, LSEI_1750, LSEI_0748, LSEI_0122, LSEI_2027, LSEI_1629, LSEI_1754, LSEI_1117, LSEI_1747, LSEI_1286, LSEI_2429, LSEI_1437, LSEI_1746, LSEI_1469, LSEI_1468, LSEI_0757, LSEI_1539, LSEI_0901, LSEI_0900, LSEI_1749, LSEI_1360, LSEI_0217, LSEI_1752, LSEI_1753, LSEI_1751, LSEI_1748, LSEI_2207

Subsystem: Purine metabolism